filtered-Reactions.tbl (DriesClose/Validation-PaRMMoSaHN): kojibiose degradation
Organism: an organism or community that the file does not name
4 reactions and 4 genes.

1. 2-alpha-D-glucosyl-D-glucose:phosphate beta-D-glucosyltransferase, EC 2.4.1.230
   Phosphate + 2-alpha-D-Glucosyl-D-glucose => D-Glucose + beta-D-Glucose 1-phosphate  (cytosol)
   Genes: KDHFCO_02365 or KDHFCO_02535 or KDHFCO_03935

2. beta-D-Glucose 1-phosphate 1,6-phosphomutase, EC 5.4.2.6
   beta-D-Glucose 1-phosphate <=> beta-D-Glucose 6-phosphate  (cytosol)
   Genes: KDHFCO_02370

3. 2-alpha-D-glucosyl-D-glucose:phosphate beta-D-glucosyltransferase, EC 2.4.1.230
   Phosphate + 2-alpha-D-Glucosyl-D-glucose => beta-D-Glucose + beta-D-Glucose 1-phosphate  (cytosol)
   Genes: KDHFCO_02365 or KDHFCO_02535 or KDHFCO_03935

4. 2-alpha-D-glucosyl-D-glucose:phosphate beta-D-glucosyltransferase, EC 2.4.1.230
   Phosphate + 2-alpha-D-Glucosyl-D-glucose => beta-D-Glucose 1-phosphate + ALPHA-D-GLUCOSE  (cytosol)
   Genes: KDHFCO_02365 or KDHFCO_02535 or KDHFCO_03935